AGORA2 Exiguobacterium nov ERR2221364: Histidine metabolism
Organism: Exiguobacterium nov ERR2221364
11 reactions and 14 genes.

1. ATP phosphoribosyltransferase, EC 2.4.2.17
   ATP + 5-Phospho-alpha-D-ribose 1-diphosphate → Diphosphate + 1-(5-Phosphoribosyl)-ATP  (cytosol)
   Genes: ERR2221364.contigs.RAST.CDS.2665 or (ERR2221364.contigs.RAST.CDS.2664 and unknown gene)

2. phosphoribosyl-ATP pyrophosphatase, EC 3.6.1.31
   Water + 1-(5-Phosphoribosyl)-ATP → proton + Diphosphate + 1-(5-Phosphoribosyl)-AMP  (cytosol)
   Genes: (ERR2221364.contigs.RAST.CDS.2673 or ERR2221364.contigs.RAST.CDS.2672) and ERR2221364.contigs.RAST.CDS.2672

3. phosphoribosyl-AMP cyclohydrolase, EC 3.5.4.19
   Water + 1-(5-Phosphoribosyl)-AMP → 1-(5-Phosphoribosyl)-5-[(5-phosphoribosylamino)methylideneamino]imidazole-4-carboxamide  (cytosol)
   Genes: (ERR2221364.contigs.RAST.CDS.2673 or ERR2221364.contigs.RAST.CDS.2672) and ERR2221364.contigs.RAST.CDS.2672

4. 1-(5-phosphoribosyl)-5-[(5-phosphoribosylamino)methylideneamino)imidazole-4-carboxamide isomerase, EC 5.3.1.16
   1-(5-Phosphoribosyl)-5-[(5-phosphoribosylamino)methylideneamino]imidazole-4-carboxamide ⇌ 5-[(5-phospho-1-deoxyribulos-1-ylamino)methylideneamino]-1-(5-phosphoribosyl)imidazole-4-carboxamide  (cytosol)
   Genes: ERR2221364.contigs.RAST.CDS.2670

5. Imidazole-glycerol-3-phosphate synthase, EC 2.4.2.-
   L-glutamine + 5-[(5-phospho-1-deoxyribulos-1-ylamino)methylideneamino]-1-(5-phosphoribosyl)imidazole-4-carboxamide → 5-Amino-1-(5-Phospho-D-ribosyl)imidazole-4-carboxamide + D-erythro-1-(Imidazol-4-yl)glycerol 3-phosphate + L-glutamate + proton  (cytosol)
   Genes: ERR2221364.contigs.RAST.CDS.2669 and ERR2221364.contigs.RAST.CDS.2671

6. imidazoleglycerol-phosphate dehydratase, EC 4.2.1.19
   D-erythro-1-(Imidazol-4-yl)glycerol 3-phosphate → Water + 3-(Imidazol-4-yl)-2-oxopropyl phosphate  (cytosol)
   Genes: ERR2221364.contigs.RAST.CDS.2668

7. Histidinol-phosphate aminotransferase (EC 2.6.1.9)
   2-Oxoglutarate + L-Histidinol phosphate ⇌ L-glutamate + 3-(Imidazol-4-yl)-2-oxopropyl phosphate  (cytosol)
   Genes: ERR2221364.contigs.RAST.CDS.2667 and unknown gene

8. histidinol-phosphatase, EC 3.1.3.15
   Water + L-Histidinol phosphate → L-Histidinol + hydrogenphosphate  (cytosol)
   Genes: ERR2221364.contigs.RAST.CDS.2663

9. L-histidinol:NAD+ oxidoreductase
   L-Histidinol + Nicotinamide adenine dinucleotide ⇌ proton + L-Histidinal + Nicotinamide adenine dinucleotide - reduced  (cytosol)
   Genes: ERR2221364.contigs.RAST.CDS.2666

10. L-histidinal:NAD+ oxidoreductase
   Water + L-Histidinal + Nicotinamide adenine dinucleotide → 2 proton + L-histidine + Nicotinamide adenine dinucleotide - reduced  (cytosol)
   Genes: ERR2221364.contigs.RAST.CDS.2666

11. Imidazole Acetaldeyde Dehydrogenase, EC 1.2.1.3
   Water + imidazole-4-acetaldehyde + Nicotinamide adenine dinucleotide → 2 proton + imidazol-4-ylacetate + Nicotinamide adenine dinucleotide - reduced  (cytosol)
   Genes: ERR2221364.contigs.RAST.CDS.855 or ERR2221364.contigs.RAST.CDS.3314 or ERR2221364.contigs.RAST.CDS.2532